Cardiolipin Biosynthesis CL(15:0/15:1(9Z)/18:0/18:1(11Z)) (PW011688)

Organism: Saccharomyces cerevisiae S288C
Source: YMDB

Reactions of these enzymes among the pathway's metabolites
1. PA(15:0/15:1(9Z)) + Hydrogen Ion + Cytidine triphosphate => Pyrophosphate + CDP-DG(15:0/15:1(9Z)); enzyme: Phosphatidate cytidylyltransferase (CDS1), Phosphatidate cytidylyltransferase, mitochondrial (TAM41)
2. CDP-DG(15:0/15:1(9Z)) + Glycerol 3-phosphate => PGP(15:0/15:1(9Z)) + Hydrogen Ion + Cytidine monophosphate; enzyme: CDP-diacylglycerol--glycerol-3-phosphate 3-phosphatidyltransferase (PGS1)
3. PGP(15:0/15:1(9Z)) + Water => Phosphate + PG(15:0/15:1(9Z)); enzyme: Phosphatidylglycerophosphatase GEP4, mitochondrial (GEP4)
4. PG(15:0/15:1(9Z)) + CDP-DG(18:0/18:1(11Z)) => Cytidine monophosphate + Hydrogen Ion + CL(15:0/15:1(9Z)/18:0/18:1(11Z)); enzyme: Cardiolipin synthase (CRD1)
5. CL(15:0/15:1(9Z)/18:0/18:1(11Z)) => 1-MLCL(0:0/16:0/16:0/16:0); enzyme: Cld1p (N1P9W4)
6. 2-MLCL(16:0/16:0/16:0/0:0) => CL(15:0/15:1(9Z)/18:0/18:1(11Z)); enzyme: Taz1p (N1NWI7)

Proteins
Probable 1-acyl-sn-glycerol-3-phosphate acyltransferase (SLC1, YDL052C, P33333); Glycerol-3-phosphate O-acyltransferase 1 (GPT1, YBL011W, P32784); Glycerol-3-phosphate O-acyltransferase 2 (GPT2, YKR067W, P36148); Lysophospholipid acyltransferase (ALE1, YOR175C, Q08548); CDP-diacylglycerol--glycerol-3-phosphate 3-phosphatidyltransferase (PGS1, YCL004W, P25578); Phosphatidate cytidylyltransferase (CDS1, YBR029C, P38221); Cardiolipin synthase (CRD1, YDL142C, Q07560); Lipase 5 (TGL5, YOR081C, Q12043); Lipase 4 (TGL4, YKR089C, P36165); Phosphatidylglycerophosphatase GEP4, mitochondrial (GEP4, YHR100C, P38812); Taz1p (N1NWI7); Cld1p (N1P9W4); Mitochondrial distribution and morphology protein 35 (MDM35, YKL053C-A, O60200); Mitochondrial distribution and morphology protein 10 (MDM10, YAL010C, P18409); Maintenance of mitochondrial morphology protein 1 (MMM1, YLL006W, P41800); Mitochondrial distribution and morphology protein 34 (MDM34, YGL219C, P53083); Phosphatidate cytidylyltransferase, mitochondrial (TAM41, YGR046W, P53230); Protein UPS1, mitochondrial (UPS1, YLR193C, Q05776); Lysophosphatidic acid:oleoyl-CoA acyltransferase 1 (LOA1, YPR139C, Q06508); Mitochondrial distribution and morphology protein 12 (MDM12, YOL009C, Q92328)

Metabolites
Coenzyme A; Glycerol 3-phosphate; Pyrophosphate; LPA(16:0/0:0); Cytidine triphosphate; Palmityl-CoA; Dihydroxyacetone phosphate; Cytidine monophosphate; NADPH; NADP; hexadec-2-enoyl-CoA; palmitoyl-CoA; hydron; water; phosphate; PA(16:0/16:1(9Z)); CL(15:0/15:1(9Z)/18:0/18:1(11Z)); 1-MLCL(0:0/16:0/16:0/16:0); 2-MLCL(16:0/16:0/16:0/0:0); CDP-DG(15:0/15:1(9Z)); CDP-DG(18:0/18:1(11Z)); PA(15:0/15:1(9Z)); PGP(15:0/15:1(9Z)); PG(15:0/15:1(9Z)); Glycerone phosphate